One subsystem of Rmarinus_578_model (steinng/rmarinus), a genome-scale metabolic model of an organism or community that the file does not name: 14 reactions and 9 genes.

reaction | equation | compartment | EC | gene rule | PMID
pyruvate dehydrogenase | Glyceraldehyde 3-phosphate + H+ + Pyruvate => CO2 + 1-deoxy-D-xylulose 5-phosphate | cytosol | 1.2.4.1, 1.4.4.2, 1.8.1.4 | - | -
1-deoxy-D-xylulose reductoisomerase | 1-deoxy-D-xylulose 5-phosphate + H+ + NADPH => 2-C-methyl-D-erythritol 4-phosphate + NADP+ | cytosol | 1.1.1.267 | peg.1981 [RMAR_RS09770] | -
2-C-methyl-D-erythritol 4-phosphate cytidylyltransferase | 2-C-methyl-D-erythritol 4-phosphate + CTP + H+ => 4-(cytidine 5'-diphospho)-2-C-methyl-D-erythritol + Diphosphate | cytosol | 2.7.7.60 | peg.1107 [RMAR_RS05450] | -
4-(cytidine 5'-diphospho)-2-C-methyl-D-erythritol kinase | 4-(cytidine 5'-diphospho)-2-C-methyl-D-erythritol + ATP => 2-phospho-4-(cytidine 5'-diphospho)-2-C-methyl-D-erythritol + ADP + H+ | cytosol | 2.7.1.148 | peg.2652 [RMAR_RS13125] | -
2-C-methyl-D-erythritol 2,4-cyclodiphosphate synthase | 2-phospho-4-(cytidine 5'-diphospho)-2-C-methyl-D-erythritol => 2-C-methyl-D-erythritol 2,4-cyclodiphosphate + CMP | cytosol | 4.6.1.12 | peg.1108 [RMAR_RS05455] | -
2C-methyl-D-erythritol 2,4 cyclodiphosphate dehydratase | 2-C-methyl-D-erythritol 2,4-cyclodiphosphate + NADH => 1-hydroxy-2-methyl-2-(E)-butenyl 4-diphosphate + H2O + NAD+ | cytosol | 1.17.7.1 | peg.275 [RMAR_RS01405] | -
1-hydroxy-2-methyl-2-(E)-butenyl 4-diphosphate reductase (dmpp) | 1-hydroxy-2-methyl-2-(E)-butenyl 4-diphosphate + H+ + NADH => Dimethylallyl diphosphate + H2O + NAD+ | cytosol | 1.17.1.2 | peg.715 [RMAR_RS03560] | -
dimethylallyltranstransferase | Dimethylallyl diphosphate + Isopentenyl diphosphate => Geranyl diphosphate + Diphosphate | cytosol | 2.5.1.1 | peg.1249 [RMAR_RS06150] | -
geranyltranstransferase | Geranyl diphosphate + Isopentenyl diphosphate => Farnesyl diphosphate + Diphosphate | cytosol | 2.5.1.10 | peg.1249 [RMAR_RS06150] | -
farnesyltranstransferase | Farnesyl diphosphate + Isopentenyl diphosphate => Geranylgeranyl diphosphate + Diphosphate | cytosol | 2.5.1.29 | peg.1249 [RMAR_RS06150] | -
decaprenyl synthase | Farnesyl diphosphate + 7 Isopentenyl diphosphate => all trans Decaprenyl diphosphate + 7 Diphosphate | cytosol | 2.5.1.- | peg.1979 [RMAR_RS09760] | -
undecaprenyl-diphosphate synthase | all trans Decaprenyl diphosphate + Isopentenyl diphosphate => Diphosphate + Undecaprenyl diphosphate | cytosol | 2.5.1.31 | peg.1979 [RMAR_RS09760] | -
octaprenyl-diphosphate synthase | Farnesyl diphosphate + 5 Isopentenyl diphosphate => All-trans-Octaprenyl diphosphate + 5 Diphosphate | cytosol | 2.5.1.90 | peg.1927 [RMAR_RS09500] | -
1-hydroxy-2-methyl-2-(E)-butenyl 4-diphosphate reductase (ipdp) | 1-hydroxy-2-methyl-2-(E)-butenyl 4-diphosphate + H+ + NADH => H2O + Isopentenyl diphosphate + NAD+ | cytosol | 1.17.1.2 | peg.715 [RMAR_RS03560] | -

Genes: peg.1981, peg.1107, peg.2652, peg.1108, peg.275, peg.715, peg.1249, peg.1979, peg.1927

Subsystem: Terpenoid backbone biosynthesis